A KEGG organism pathway
Organism: Calothrix sp. 336/3 (Prokaryotes > Bacteria > Cyanobacteriota > Calothrix)
Genes are placed on KEGG's reference pathway by orthology. The organism may not use every step.

## Reaction sequence 1 (genes listed for only part of it)
1. 5-Phospho-alpha-D-ribose 1-diphosphate <=> 1-(5-Phospho-D-ribosyl)-ATP. 1-(5-Phospho-D-ribosyl)-ATP + Diphosphate <=> ATP + 5-Phospho-alpha-D-ribose 1-diphosphate (R01071, EC 2.4.2.17). Catalysed by ATP phosphoribosyltransferase: IJ00_10915; ATP phosphoribosyltransferase regulatory subunit: IJ00_01305.
2. 1-(5-Phospho-D-ribosyl)-ATP => Phosphoribosyl-AMP. 1-(5-Phospho-D-ribosyl)-ATP + H2O <=> Phosphoribosyl-AMP + Diphosphate (R04035, EC 3.6.1.31). Catalysed by phosphoribosyl-AMP cyclohydrolase / phosphoribosyl-ATP pyrophosphohydrolase: IJ00_02225.
3. Phosphoribosyl-AMP => 5-(5-Phospho-D-ribosylaminoformimino)-1-(5-phosphoribosyl)-imidazole-4-carboxamide. Phosphoribosyl-AMP + H2O <=> 5-(5-Phospho-D-ribosylaminoformimino)-1-(5-phosphoribosyl)-imidazole-4-carboxamide (R04037, EC 3.5.4.19). Catalysed by phosphoribosyl-AMP cyclohydrolase / phosphoribosyl-ATP pyrophosphohydrolase: IJ00_02225.
4. 5-(5-Phospho-D-ribosylaminoformimino)-1-(5-phosphoribosyl)-imidazole-4-carboxamide <=> N-(5'-Phospho-D-1'-ribulosylformimino)-5-amino-1-(5''-phospho-D-ribosyl)-4-imidazolecarboxamide (R04640, EC 5.3.1.16). Catalysed by phosphoribosylformimino-5-aminoimidazole carboxamide ribotide isomerase: IJ00_19955.
5. N-(5'-Phospho-D-1'-ribulosylformimino)-5-amino-1-(5''-phospho-D-ribosyl)-4-imidazolecarboxamide => D-erythro-1-(Imidazol-4-yl)glycerol 3-phosphate. N-(5'-Phospho-D-1'-ribulosylformimino)-5-amino-1-(5''-phospho-D-ribosyl)-4-imidazolecarboxamide + L-Glutamine <=> D-erythro-1-(Imidazol-4-yl)glycerol 3-phosphate + 1-(5'-Phosphoribosyl)-5-amino-4-imidazolecarboxamide + L-Glutamate (R04558, EC 4.3.2.10). Catalysed by imidazole glycerol-phosphate synthase subunit HisF: IJ00_17540; imidazole glycerol-phosphate synthase subunit HisH: IJ00_25760.
6. D-erythro-1-(Imidazol-4-yl)glycerol 3-phosphate => 3-(Imidazol-4-yl)-2-oxopropyl phosphate. D-erythro-1-(Imidazol-4-yl)glycerol 3-phosphate <=> 3-(Imidazol-4-yl)-2-oxopropyl phosphate + H2O (R03457, EC 4.2.1.19). Catalysed by imidazoleglycerol-phosphate dehydratase: IJ00_24575.
7. 3-(Imidazol-4-yl)-2-oxopropyl phosphate <=> L-Histidinol phosphate. L-Histidinol phosphate + 2-Oxoglutarate <=> 3-(Imidazol-4-yl)-2-oxopropyl phosphate + L-Glutamate (R03243, EC 2.6.1.9). Catalysed by histidinol-phosphate aminotransferase: IJ00_10720, IJ00_14465.
8. L-Histidinol phosphate => L-Histidinol. Reaction R03013. No gene is listed for this step.
9. L-Histidinol => L-Histidinal. L-Histidinol + NAD+ <=> L-Histidinal + NADH + H+ (R03012, EC 1.1.1.23). Catalysed by histidinol dehydrogenase: IJ00_05805, IJ00_24605.
10. L-Histidinal => L-Histidine. L-Histidinal + H2O + NAD+ <=> L-Histidine + NADH + H+ (R01163, EC 1.1.1.23). Catalysed by histidinol dehydrogenase: IJ00_05805, IJ00_24605.

## Further reactions
* L-Histidine => Hercynine. L-Histidine + 3 S-Adenosyl-L-methionine + H+ <=> Hercynine + 3 S-Adenosyl-L-homocysteine (R01169, EC 2.1.1.44). Catalysed by L-histidine Nalpha-methyltransferase: IJ00_06490.
* Imidazole-4-acetaldehyde => Imidazole-4-acetate. Imidazole-4-acetaldehyde + NAD+ + H2O <=> Imidazole-4-acetate + NADH + H+ (R04065, EC 1.2.1.3). Catalysed by aldehyde dehydrogenase (NAD+): IJ00_11675.

This pathway is Histidine metabolism - Calothrix sp. 336/3.
KEGG pathway calh00340
Class: Metabolism > Amino acid metabolism
